Selenocompound metabolism in Bacillus cereus subsp. cytotoxis (strain NVH 391-98)
Subsystem of Path2Models BMID000000141238, a genome-scale metabolic model of Bacillus cereus subsp. cytotoxis (strain NVH 391-98). It holds 12 reactions and 17 genes.
The model assigns no subsystems; reactions are grouped by the KEGG pathway of their KEGG reaction, so a group may be only a fragment of its pathway. Arrows are two-way because the pipeline did not curate directions.

reaction | equation | compartment | EC | gene rule | PMID
MNXR15372_i: Hydrogen selenide:NADP+ oxidoreductase | 2 H(+) + 3 H2O + 3 NADP(+) + hydrogen selenide ⇌ 5 H(+) + selenous acid + 3 NADPH | intracellular | 1.8.1.2, 1.8.1.9 | BCER98_RS01970 [Bcer98_0331] or BCER98_RS06520 [Bcer98_1217] or BCER98_RS17905 [Bcer98_3539] or trxB [Bcer98_3701] | -
MNXR61124_i: R09367 | H(+) + selenous acid + 4 glutathione ⇌ glutathione disulfide(2-) + 3 H2O + selenodiglutathione(2-) | intracellular | - | - | -
MNXR57189_i: L-selenocysteine selenide-lyase (L-alanine-forming) | H(+) + L-alanine zwitterion + an oxidized electron acceptor + hydrogen selenide ⇌ AH2 + L-selenocysteine zwitterion | intracellular | 4.4.1.16 | sufS [Bcer98_3577] or MetaCyc_GH2A_3711_MONOMER | -
MNXR15849_i: O-phosphorylhomoserine:selenocysteine Se-(3-amino-3-carboxypropyl)transferase | H(+) + O-phosphonato-L-homoserine(2-) + L-selenocysteine zwitterion ⇌ H(+) + L-selenocystathionine + phosphate | intracellular | 2.5.1.-, 2.5.1.48 | BCER98_RS15055 [Bcer98_2985] | -
MNXR11613_i: O4-succinyl-L-homoserine:L-selenocysteine Se-(3-amino-3-carboxypropyl)transferase | H(+) + L-selenocystathionine + succinate(2-) ⇌ L-selenocysteine zwitterion + O-succinyl-L-homoserinate(1-) | intracellular | 2.5.1.48 | BCER98_RS15055 [Bcer98_2985] | -
MNXR15847_i: Selenocystathionine L-homocysteine-lyase (deaminating) | 2 H(+) + NH4(+) + pyruvate + selenohomocysteine ⇌ 2 H(+) + L-selenocystathionine + H2O | intracellular | 4.4.1.8 | metC [Bcer98_2986] or BCER98_RS15555 [Bcer98_3084] or BCER98_RS17800 [Bcer98_3517] | -
MNXR55908_i: ATP:selenate adenylyltransferase | 2 H(+) + selenic acid + ATP ⇌ 2 H(+) + diphosphate(3-) + adenosine 5'-phosphoselenate | intracellular | 2.7.7.4 | sat [Bcer98_1144] or MetaCyc_GH2A_1256_MONOMER | -
MNXR59708_i: Selenomethionine:tRNAMet ligase (AMP-forming) | diphosphate(3-) + AMP + Sem-tRNA(Met) ⇌ L-selenomethionine + ATP + tRNA(Met) | intracellular | 6.1.1.10 | metG [Bcer98_0033] | -
MNXR59707_i: Selenomethionine methanethiol-lyase (deaminating) | NH4(+) + 2-oxobutanoate + methylselenol ⇌ L-selenomethionine + H2O | intracellular | 4.4.1.1, 4.4.1.11 | megL [Bcer98_3326] | -
MNXR61122_i: 5-methyltetrahydropteroyltri-L-glutamate:L-selenohomocysteine Se-methyltransferase | 5 H(+) + L-selenomethionine + tetrahydropteroyltri-L-glutamate(4-) ⇌ 5 H(+) + selenohomocysteine + 5-methyltetrahydropteroyltri-L-glutamate(4-) | intracellular | 2.1.1.13, 2.1.1.14 | metE [Bcer98_2704] or metH [Bcer98_2983] or MetaCyc_GH2A_2812_MONOMER | -
MNXR61123_i: Se-methyl-L-selenocysteine methaneselenol-lyase (deaminating; pyruvate-forming) | H2O + Se-methyl-L-selenocysteine zwitterion ⇌ NH4(+) + pyruvate + methylselenol | intracellular | 4.4.1.16 | sufS [Bcer98_3577] | -
MNXR61128_i: methaneselenol:NADP+ oxidoreductase | 2 H2O + 2 NADP(+) + methylselenol ⇌ 2 H(+) + Methylselenic acid + 2 NADPH | intracellular | 1.8.1.9 | BCER98_RS01970 [Bcer98_0331] or BCER98_RS06520 [Bcer98_1217] or BCER98_RS17905 [Bcer98_3539] or trxB [Bcer98_3701] | -

Genes: BCER98_RS01970, BCER98_RS06520, BCER98_RS17905, trxB, megL, metG, BCER98_RS15055, sufS, MetaCyc_GH2A_3711_MONOMER, sat, MetaCyc_GH2A_1256_MONOMER, metC, BCER98_RS15555, BCER98_RS17800, metE, metH, MetaCyc_GH2A_2812_MONOMER